One subsystem of SRR9206224.asm1 (Gibbons-Lab/2021_microbiome_course_data), a genome-scale metabolic model of an organism or community that the file does not name: 14 reactions and 16 genes.
The model file names no subsystems; reactions are grouped by the subsystem or pathway that their identifiers have in BiGG, VMH, KEGG or MetaCyc, so a group may be only a fragment of its pathway.

1. Allantoate amidinohydrolase  reversible, EC 3.5.3.4
   Allantoate + H2O ⇌ (-)-Ureidoglycolate + Urea  (cytosol)

2. Phosphoribosylpyrophosphate synthetase, EC 2.7.6.1
   ATP + Alpha-D-Ribose 5-phosphate ⇌ AMP + H+ + 5-Phospho-alpha-D-ribose 1-diphosphate  (cytosol)
   Genes: k141_43_254

3. ATP phosphoribosyltransferase, EC 2.4.2.17
   ATP + 5-Phospho-alpha-D-ribose 1-diphosphate → Diphosphate + 1-(5-Phosphoribosyl)-ATP  (cytosol)
   Genes: k141_31_68

4. Phosphoribosyl-ATP pyrophosphatase, EC 3.6.1.31
   H2O + 1-(5-Phosphoribosyl)-ATP → H+ + Diphosphate + 1-(5-Phosphoribosyl)-AMP  (cytosol)
   Genes: k141_19_22 or k141_43_11 or k141_7_19

5. Phosphoribosyl-AMP cyclohydrolase, EC 3.5.4.19
   H2O + 1-(5-Phosphoribosyl)-AMP → 1-(5-Phosphoribosyl)-5-[(5-phosphoribosylamino)methylideneamino]imidazole-4-carboxamide  (cytosol)
   Genes: k141_19_22 or k141_43_11

6. 1-(5-phosphoribosyl)-5-[(5-phosphoribosylamino)methylideneamino)imidazole-4-carboxamide isomerase, EC 5.3.1.16
   1-(5-Phosphoribosyl)-5-[(5-phosphoribosylamino)methylideneamino]imidazole-4-carboxamide ⇌ 5-[(5-phospho-1-deoxyribulos-1-ylamino)methylideneamino]-1-(5-phosphoribosyl)imidazole-4-carboxamide  (cytosol)
   Genes: k141_43_268

7. Imidazole-glycerol-3-phosphate synthase, EC 2.4.2.-, 4.1.3.-
   L-Glutamine + 5-[(5-phospho-1-deoxyribulos-1-ylamino)methylideneamino]-1-(5-phosphoribosyl)imidazole-4-carboxamide → 5-Amino-1-(5-Phospho-D-ribosyl)imidazole-4-carboxamide + D-erythro-1-(Imidazol-4-yl)glycerol 3-phosphate + L-Glutamate + H+  (cytosol)
   Genes: k141_19_235 or k141_43_250 or (k141_19_235 and k141_25_166) or (k141_19_235 and k141_43_250)

8. Imidazoleglycerol-phosphate dehydratase, EC 4.2.1.19
   D-erythro-1-(Imidazol-4-yl)glycerol 3-phosphate → H2O + 3-(Imidazol-4-yl)-2-oxopropyl phosphate  (cytosol)
   Genes: k141_43_251

9. Histidinol-phosphate transaminase, EC 2.6.1.9
   L-Glutamate + 3-(Imidazol-4-yl)-2-oxopropyl phosphate → 2-Oxoglutarate + L-Histidinol phosphate  (cytosol)
   Genes: k141_10_31 or k141_25_364 or k141_43_43

10. Histidinol-phosphatase, EC 3.1.3.15
   H2O + L-Histidinol phosphate → L-Histidinol + Phosphate  (cytosol)
   Genes: k141_32_43 or k141_43_251 or k141_43_301 or k141_7_182

11. Histidinol dehydrogenase, cytosol, EC 1.1.1.23
   H2O + L-Histidinol + 2 NAD+ → 3 H+ + L-Histidine + 2 NADH  (cytosol)
   Genes: k141_43_11

12. Histidinol dehydrogenase, EC 1.1.1.23
   H2O + L-Histidinol + 2 NAD+ → 3 H+ + L-Histidine + 2 NADH  (cytosol)
   Genes: k141_43_11

13. Histidinol dehydrogenase step (Histidinal forming)
   L-Histidinol + NAD+ ⇌ H+ + L-histidinal + NADH  (cytosol)
   Genes: k141_43_11

14. Histidinol dehydrogenase (histidine forming)
   H2O + L-histidinal + NAD+ → 2 H+ + L-Histidine + NADH  (cytosol)
   Genes: k141_43_11

Genes: k141_31_68, k141_43_11, k141_32_43, k141_43_251, k141_43_301, k141_7_182, k141_10_31, k141_25_364, k141_43_43, k141_19_235, k141_43_250, k141_25_166, k141_19_22, k141_7_19, k141_43_268, k141_43_254

Subsystem: Histidine metabolism